Organism: Saccharomyces cerevisiae
Category: Metabolite Pathway / Metabolic

## Description
The biosynthesis of cardiolipin (CL) begins in the endoplasmic reticulum. Glycerone phosphate interacts with an NADPH resulting in the release of NADP and glycerol 3-phosphate. Glycerol 3-phosphate reacts with glycerol-3-phosphate O-acyltransferase resulting in the release of 1-acyl-sn-glycerol 3-phosphate (lysophosphatidic acid or LysoPA). The resulting compound reacts with an acyl-CoA via lysophosphatidate acyltransferase, resulting in the release of a phosphatidic acid (PA or 1,2-diacyl-sn-glycerol 3-phosphate). Phosphatidic acid is transported to the mitochondrial outer membrane. Once in, it gets transported into the mitochondrial inner membrane. The phosphatidic acid reacts with cytidine triphosphate through a phosphatidate cytidyltransferase resulting in the release of a CDP-diacylglycerol (CDP-DG). The resulting compound reacts with a glycerol 3-phosphate through a CDP-diacylglycerol-glycerol-3-phosphate 3-phosphatidyltransferase resulting in the release of cytidine monophosphate and phosphatidylglycerophosphate (PGP). PGP reacts with phosphatidylglycerophosphatase GEP4 resulting in the release of phosphatidylglycerol (PG). PG reacts with a CDP-DG through a cardiolipin synthase resulting in the release of CL and cytidine monophosphate. Cardiolipin remodelling begins with the removal of an acyl chain to form 1-monolysocardiolipin (1-MLCL) via the lipase Cld1p. This is followed by the enzyme Taz1p transferring an acyl chain from a phospholipid (e.g. phosphatidylcholine) to reform cardiolipin.

## Proteins
Glycerol-3-phosphate O-acyltransferase 2 (GPT2, P36148); Glycerol-3-phosphate O-acyltransferase 1 (SCT1, P32784); acyl-CoA:lyso-phospholipid acyltransferase (ALE1, Q08548); Probable 1-acyl-sn-glycerol-3-phosphate acyltransferase (SLC1, P33333); Lipase 4 (TGL4, P36165); Lysophosphatidic acid:oleoyl-CoA acyltransferase 1 (LOA1, Q06508); Lipase 5 (TGL5, Q12043); CDP-diacylglycerol--glycerol-3-phosphate 3-phosphatidyltransferase (PGS1, P25578); Phosphatidate cytidylyltransferase, mitochondrial (TAM41, P53230); Phosphatidylglycerophosphatase GEP4, mitochondrial (GEP4, P38812); Protein UPS1, mitochondrial (UPS1, Q05776); Mitochondrial distribution and morphology protein 34 (MDM34, P53083); Phosphatidate cytidylyltransferase (CDS1, P38221); Mitochondrial distribution and morphology protein 35 (MDM35, O60200); Maintenance of mitochondrial morphology protein 1 (MMM1, P41800); Mitochondrial distribution and morphology protein 10 (MDM10, P18409); Mitochondrial distribution and morphology protein 12 (MDM12, Q92328); Cardiolipin synthase (CMP-forming) (CRD1, Q07560); lipase Cldp1 (CENPK1137D_3078, N1P9W4); transacylase Taz1p (CENPK1137D_1833, N1NWI7)

## Metabolites
(2E)-Hexadecenoyl-CoA; 1-MLCL(0:0/10:0/16:1(9Z)/18:0); 1-palmitoylglycerol 3-phosphate; 2-MLCL(10:0/16:1(9Z)/18:0/0:0); CDP-DG(10:0/16:1(9Z)); CDP-DG(18:0/26:1(11Z)); CL(10:0/16:1(9Z)/18:0/26:1(11Z)); Coenzyme A; Cytidine monophosphate; Cytidine triphosphate; Glycerol 3-phosphate; Glycerone phosphate; Hydrogen Ion; NADP; NADPH; PA(10:0/16:1(9Z)); PG(16:0/16:0); PGP(16:0/16:0); Palmityl-CoA; Phosphate; Pyrophosphate; Water

## Steps
1. Hydrogen Ion + Glycerone phosphate + NADPH => NADP + Glycerol 3-phosphate
2. (2E)-Hexadecenoyl-CoA + Glycerol 3-phosphate => Coenzyme A + 1-palmitoylglycerol 3-phosphate; catalysed by Glycerol-3-phosphate O-acyltransferase (GPT2, SCT1)
3. Palmityl-CoA + 1-palmitoylglycerol 3-phosphate => Coenzyme A + PA(10:0/16:1(9Z)); catalysed by oleoyl-CoA: lysophosphatidate acyltransferase (LOA1, ALE1, TGL4, SLC1, TGL5)
4. Transport: PA(10:0/16:1(9Z)) [Mitochondrial Outer Membrane] => PA(10:0/16:1(9Z)) [Inner Membrane]; transporter: Ups1/Mdm35p heterodimer (UPS1, MDM35)
5. Transport: PA(10:0/16:1(9Z)) [Endoplasmic Reticulum] => PA(10:0/16:1(9Z)) [Mitochondrial Outer Membrane]; transporter: ERMES COMPLEX (MMM1, MDM12, MDM10, MDM34)
6. PA(10:0/16:1(9Z)) + Cytidine triphosphate + Hydrogen Ion => CDP-DG(10:0/16:1(9Z)) + Pyrophosphate; catalysed by Phosphatidate cytidylyltransferase (CDS1, TAM41); EC 2.7.7.41
7. CDP-DG(10:0/16:1(9Z)) + Glycerol 3-phosphate => Cytidine monophosphate + PGP(16:0/16:0) + Hydrogen Ion; catalysed by CDP-diacylglycerol--glycerol-3-phosphate 3-phosphatidyltransferase (PGS1); EC 2.7.8.5
8. Water + PGP(16:0/16:0) => PG(16:0/16:0) + Phosphate; catalysed by Phosphatidylglycerophosphatase GEP4, mitochondrial (GEP4); EC 3.1.3.27
9. PG(16:0/16:0) + CDP-DG(18:0/26:1(11Z)) => Cytidine monophosphate + CL(10:0/16:1(9Z)/18:0/26:1(11Z)) + Hydrogen Ion; catalysed by Cardiolipin synthase (CMP-forming) (CRD1); EC 2.7.8.41
10. CL(10:0/16:1(9Z)/18:0/26:1(11Z)) => CL(10:0/16:1(9Z)/18:0/26:1(11Z)) (the change is not specified)
11. CL(10:0/16:1(9Z)/18:0/26:1(11Z)) => 1-MLCL(0:0/10:0/16:1(9Z)/18:0); catalysed by lipase Cldp1 (CENPK1137D_3078)
12. 1-MLCL(0:0/10:0/16:1(9Z)/18:0) => 2-MLCL(10:0/16:1(9Z)/18:0/0:0)
13. 2-MLCL(10:0/16:1(9Z)/18:0/0:0) => 2-MLCL(10:0/16:1(9Z)/18:0/0:0) (the change is not specified)
14. 2-MLCL(10:0/16:1(9Z)/18:0/0:0) => CL(10:0/16:1(9Z)/18:0/26:1(11Z)); catalysed by transacylase Taz1p (CENPK1137D_1833)

## References
PMID 8196651, PMID 7961476, PMID 15210723, PMID 7476212, PMID 8789261, PMID 9169874, PMID 11544256, PMID 8196765, PMID 24374639, PMID 7608137, PMID 1332308, PMID 8972579, PMID 8203164

Pathway: Cardiolipin Biosynthesis CL(10:0/16:1(9Z)/18:0/26:1(11Z)) (SMP0004724, PW005522)